AGORA 1.03 Pseudobutyrivibrio ruminis AD2017: Alanine and aspartate metabolism
Organism: Pseudobutyrivibrio ruminis AD2017
8 reactions and 10 genes.

- L-alanine ⇌ D-alanine in the cytosol. Alanine Racemase (EC 5.1.1.1), encoded by g.208698.CDS.771 or g.208698.CDS.2190.
- 2 D-alanine + ATP → ADP + D-Alanyl-D-alanine + H+ + phosphate in the cytosol. D-alanine--D-alanine ligase (EC 6.3.2.4), encoded by unknown gene.
- N(omega)-(L-Arginino)succinate ⇌ L-argininium(1+) + Fumarate in the cytosol. Argininosuccinate Lyase (EC 4.3.2.1), encoded by g.208698.CDS.367.
- L-aspartate(1-) + ATP + L-citrulline ⇌ AMP + N(omega)-(L-Arginino)succinate + H+ + Diphosphate in the cytosol. argininosuccinate synthase, reversible, encoded by g.208698.CDS.58.
- L-aspartate(1-) + ATP + L-glutamine + H2O → AMP + L-asparagine + L-glutamate(1-) + H+ + Diphosphate in the cytosol. Asparagine Synthase (Glutamine-Hydrolysing) (EC 6.3.5.4), encoded by g.208698.CDS.94.
- L-asparagine + H2O → L-aspartate(1-) + Ammonium in the cytosol. L-Asparagine Amidohydrolase / Cyanoamino Acid Metabolism / Nitrogen Metabolism Ec:3.5.1.1 Ec:3.5.1.38, encoded by g.208698.CDS.2144.
- L-aspartate(1-) + ATP + Ammonium → AMP + L-asparagine + H+ + Diphosphate in the cytosol. asparagine synthetase (EC 6.3.1.1, 6.3.5.4), encoded by g.208698.CDS.1795.
- 2-Oxoglutarate + L-aspartate(1-) ⇌ L-glutamate(1-) + Oxaloacetate in the cytosol. Aspartate Transaminase (EC 2.6.1.1), encoded by g.208698.CDS.1872 or g.208698.CDS.904 or g.208698.CDS.2095.